L-tyrosine biosynthesis I in an organism or community that the file does not name
Subsystem of output_orthofinder_from_IAI1 (PaulineGHG/aucomana), a genome-scale metabolic model of an organism or community that the file does not name. It holds 3 reactions and 4 genes.

1. fused chorismate mutase P; prephenate dehydratase (CHORISMATEMUT-RXN)
   chorismate <-> prephenate  (cytosol)
   Genes: (EC042_2799) or (EC042_2800)

2. fused chorismate mutase T; prephenate dehydrogenase (PREPHENATEDEHYDROG-RXN)
   prephenate + NAD+ -> 3-(4-hydroxyphenyl)pyruvate + CO2 + NADH  (cytosol)
   Genes: EC042_2800

3. tyrosine aminotransferase, tyrosine-repressible, PLP-dependent (TYROSINE-AMINOTRANSFERASE-RXN)
   L-tyrosine + 2-oxoglutarate <-> 3-(4-hydroxyphenyl)pyruvate + L-glutamate  (cytosol)
   Genes: (EC042_4422) or (EC042_1019)